cyanide detoxification I in an organism or community that the file does not name
Subsystem of C_beijerinckii_13821 (DriesClose/Validation-PaRMMoSaHN), a genome-scale metabolic model of an organism or community that the file does not name. It holds 3 reactions and 1 gene.

- HCN + Cysteine <-> H+ + H2S + L-3-Cyanoalanine in the cytosol. Cysteine hydrogen-sulfide-lyase (adding HCN) (EC 4.4.1.9), encoded by EGBHEG_09460.
- L-Cysteine + HCN -> H+ + H2S + L-3-Cyanoalanine in the cytosol. L-cysteine hydrogen-sulfide-lyase (adding HCN) (EC 4.4.1.9), encoded by EGBHEG_09460.
- HCN + D-Cysteine -> H+ + H2S + L-3-Cyanoalanine in the cytosol. Cysteine hydrogen-sulfide-lyase (adding HCN) (EC 4.4.1.9), encoded by EGBHEG_09460.